# Biosynthesis of nucleotide sugars - Helianthus annuus (common sunflower)
KEGG pathway han01250
Organism: Helianthus annuus (common sunflower) (Eukaryotes > Plants > Eudicots > Daisy family)
Genes are placed on KEGG's reference pathway by orthology. The organism may not use every step.
Class: Pathway map

## UDP-GlcNAc biosynthesis, eukaryotes, Fru-6P => UDP-GlcNAc (module M00892, complete in this genome)
1. D-Fructose 6-phosphate => D-Glucosamine 6-phosphate. L-Glutamine + D-Fructose 6-phosphate <=> L-Glutamate + D-Glucosamine 6-phosphate (R00768, EC 2.6.1.16). Catalysed by glutamine---fructose-6-phosphate transaminase (isomerizing): 110865572.
2. D-Glucosamine 6-phosphate => N-Acetyl-D-glucosamine 6-phosphate. Acetyl-CoA + D-Glucosamine 6-phosphate <=> CoA + N-Acetyl-D-glucosamine 6-phosphate (R02058, EC 2.3.1.4). Catalysed by glucosamine-phosphate N-acetyltransferase: 110866561, 110907885, 110928494.
3. N-Acetyl-D-glucosamine 6-phosphate <=> N-Acetyl-alpha-D-glucosamine 1-phosphate (R08193, EC 5.4.2.3). Catalysed by phosphoacetylglucosamine mutase: 110904573.
4. N-Acetyl-alpha-D-glucosamine 1-phosphate => UDP-N-acetyl-alpha-D-glucosamine. UTP + N-Acetyl-alpha-D-glucosamine 1-phosphate <=> Diphosphate + UDP-N-acetyl-alpha-D-glucosamine (R00416, EC 2.7.7.23). Catalysed by UDP-N-acetylglucosamine/UDP-N-acetylgalactosamine diphosphorylase: 110908912, 110911933.

## UDP-Glc biosynthesis, Glc => UDP-Glc (module M00549, complete in this genome)
1. alpha-D-Glucose => alpha-D-Glucose 6-phosphate. ATP + alpha-D-Glucose <=> ADP + alpha-D-Glucose 6-phosphate (R01786, EC 2.7.1.1). Catalysed by hexokinase: 110865964, 110886544, 110886932, 110893760, 110895490, 110898440, 110908738, 110924102, 110925045, 110935573.
2. alpha-D-Glucose 6-phosphate => D-Glucose 1-phosphate. D-Glucose 1-phosphate <=> alpha-D-Glucose 6-phosphate (R00959, EC 5.4.2.2). Catalysed by phosphoglucomutase: 110908878, 110915197, 110926316.
3. D-Glucose 1-phosphate => UDP-glucose. UTP + D-Glucose 1-phosphate <=> Diphosphate + UDP-glucose (R00289, EC 2.7.7.64, 2.7.7.9). Catalysed by UTP--glucose-1-phosphate uridylyltransferase: 110911839, 110915603, 110937310; UDP-sugar pyrophosphorylase: 110904244, 110927044.

## UDP-Xyl/L-Ara biosynthesis, UDP-Glc => UDP-Xyl => UDP-L-Ala (module M00997, complete in this genome)
1. UDP-glucose => UDP-glucuronate. UDP-glucose + H2O + 2 NAD+ <=> UDP-glucuronate + 2 NADH + 2 H+ (R00286, EC 1.1.1.22). Catalysed by UDPglucose 6-dehydrogenase: 110903910, 110911055, 110917291, 110921944, 110936167, 118480454, 118484944.
2. UDP-glucuronate => UDP-D-xylose. UDP-glucuronate <=> UDP-D-xylose + CO2 (R01384, EC 4.1.1.35). Catalysed by UDP-glucuronate decarboxylase: 110864235, 110872571, 110891211, 110895980, 110904397, 110913970, 110918996, 110925770, 110939859; UDP-apiose/xylose synthase: 110873856, 110891027, 110898069, 110926916.
3. UDP-D-xylose <=> UDP-L-arabinose. UDP-L-arabinose <=> UDP-D-xylose (R01473, EC 5.1.3.5). Catalysed by UDP-arabinose 4-epimerase: 110863908, 110918468, 110920876, 110937460.

## UDP-L-Rha biosynthesis, UDP-Glc => UDP-L-Rha (module M01021, complete in this genome)
1. UDP-glucose => UDP-4-dehydro-6-deoxy-D-glucose. UDP-glucose <=> UDP-4-dehydro-6-deoxy-D-glucose + H2O (R00293, EC 4.2.1.76). Catalysed by UDP-glucose 4,6-dehydratase: 110897518, 110912925, 110929428, 110938605.
2. UDP-4-dehydro-6-deoxy-D-glucose <=> UDP-4-keto-rhamnose (R08704, EC 1.1.1.-, 5.1.3.-). Catalysed by 3,5-epimerase/4-reductase: 110899608, 110922166, 110930432.
3. UDP-4-keto-rhamnose => UDP-L-rhamnose. UDP-4-keto-rhamnose + NADPH + H+ <=> UDP-L-rhamnose + NADP+ (R08705, EC 1.1.1.-). Catalysed by 3,5-epimerase/4-reductase: 110899608, 110922166, 110930432.

## UDP-GlcA biosynthesis, myo-inositol => GlcA => UDP-GlcA (module M00994, complete in this genome)
1. myo-Inositol => D-Glucuronate. myo-Inositol + Oxygen <=> D-Glucuronate + H2O (R01184, EC 1.13.99.1). Catalysed by inositol oxygenase: 110864941, 110899790, 110936771, 110936772.
2. D-Glucuronate => D-Glucuronate 1-phosphate. ATP + D-Glucuronate <=> ADP + D-Glucuronate 1-phosphate (R01476, EC 2.7.1.43). Catalysed by glucuronokinase: 110921215, 110922084.
3. D-Glucuronate 1-phosphate => UDP-glucuronate. UTP + D-Glucuronate 1-phosphate <=> Diphosphate + UDP-glucuronate (R01381, EC 2.7.7.64). Catalysed by UDP-sugar pyrophosphorylase: 110904244, 110927044.

## GDP-Man biosynthesis, Man => GDP-Man (module M01015, complete in this genome)
1. D-Mannose => D-Mannose 6-phosphate. ATP + D-Mannose <=> ADP + D-Mannose 6-phosphate (R01326, EC 2.7.1.1). Catalysed by hexokinase: 110865964, 110886544, 110886932, 110893760, 110895490, 110898440, 110908738, 110924102, 110925045, 110935573.
2. D-Mannose 6-phosphate <=> D-Mannose 1-phosphate (R01818, EC 5.4.2.8). Catalysed by phosphomannomutase: 110864768, 110937672.
3. D-Mannose 1-phosphate => GDP-mannose. GTP + D-Mannose 1-phosphate <=> Diphosphate + GDP-mannose (R00885, EC 2.7.7.13). Catalysed by mannose-1-phosphate guanylyltransferase: 110868868, 110877712, 110879258, 110879772, 110886497, 110913000, 110935880.

## UDP-L-Ara biosynthesis, L-Ala => UDP-L-Ala (module M00998, complete in this genome)
1. L-Arabinose => beta-L-Arabinose 1-phosphate. ATP + L-Arabinose <=> ADP + beta-L-Arabinose 1-phosphate (R01754, EC 2.7.1.46). Catalysed by L-arabinokinase: 110925875.
2. beta-L-Arabinose 1-phosphate => UDP-L-arabinose. UTP + beta-L-Arabinose 1-phosphate <=> Diphosphate + UDP-L-arabinose (R03077, EC 2.7.7.64). Catalysed by UDP-sugar pyrophosphorylase: 110904244, 110927044.

## GDP-L-Fuc biosynthesis, GDP-Man => GDP-L-Fuc (module M01016, complete in this genome)
1. GDP-mannose => GDP-4-dehydro-6-deoxy-D-mannose. GDP-mannose <=> GDP-4-dehydro-6-deoxy-D-mannose + H2O (R00888, EC 4.2.1.47). Catalysed by GDPmannose 4,6-dehydratase: 110889491.
2. GDP-4-dehydro-6-deoxy-D-mannose => GDP-L-fucose. GDP-L-fucose + NADP+ <=> GDP-4-dehydro-6-deoxy-D-mannose + NADPH + H+ (R05692, EC 1.1.1.271). Catalysed by GDP-L-fucose synthase: 110864803, 110910521.

## GDP-L-Fuc biosynthesis, L-Fuc => GDP-L-Fuc (module M01001, complete in this genome)
1. L-Fucose => L-Fucose 1-phosphate. ATP + L-Fucose <=> ADP + L-Fucose 1-phosphate (R03161, EC 2.7.1.52). Catalysed by fucokinase / fucose-1-phosphate guanylyltransferase: 110937555.
2. L-Fucose 1-phosphate => GDP-L-fucose. GTP + L-Fucose 1-phosphate <=> Diphosphate + GDP-L-fucose (R01951, EC 2.7.7.30). Catalysed by fucokinase / fucose-1-phosphate guanylyltransferase: 110937555.

## CMP-KDO biosynthesis, ribulose-5P => CMP-KDO (module M00063, partly present)
1. D-Ribulose 5-phosphate => D-Arabinose 5-phosphate. D-Arabinose 5-phosphate <=> D-Ribulose 5-phosphate (R01530, EC 5.3.1.13). Catalysed by arabinose-5-phosphate isomerase: 110926426.
2. D-Arabinose 5-phosphate => 3-Deoxy-D-manno-octulosonate 8-phosphate. 3-Deoxy-D-manno-octulosonate 8-phosphate + Orthophosphate <=> Phosphoenolpyruvate + D-Arabinose 5-phosphate + H2O (R03254, EC 2.5.1.55). Catalysed by 2-dehydro-3-deoxyphosphooctonate aldolase (KDO 8-P synthase): 110904014.
3. 3-Deoxy-D-manno-octulosonate 8-phosphate => 3-Deoxy-D-manno-octulosonate. Reaction R03350. No gene is listed for this step.
4. 3-Deoxy-D-manno-octulosonate => CMP-3-deoxy-D-manno-octulosonate. CTP + 3-Deoxy-D-manno-octulosonate <=> Diphosphate + CMP-3-deoxy-D-manno-octulosonate (R03351, EC 2.7.7.38). Catalysed by 3-deoxy-manno-octulosonate cytidylyltransferase (CMP-KDO synthetase): 110889643.

## Further reactions
  D-Fructose 6-phosphate <=> D-Mannose 6-phosphate. D-Mannose 6-phosphate <=> D-Fructose 6-phosphate (R00772, EC 5.3.1.8). Catalysed by mannose-6-phosphate isomerase: 110889802, 110895391, 110910896.
  N-Acetyl-alpha-D-galactosamine 1-phosphate => UDP-N-acetyl-D-galactosamine. UTP + N-Acetyl-alpha-D-galactosamine 1-phosphate <=> Diphosphate + UDP-N-acetyl-D-galactosamine (R10183, EC 2.7.7.83). Catalysed by UDP-N-acetylglucosamine/UDP-N-acetylgalactosamine diphosphorylase: 110908912, 110911933.
  N-Acetyl-D-glucosamine => N-Acetyl-D-glucosamine 6-phosphate. ATP + N-Acetyl-D-glucosamine <=> ADP + N-Acetyl-D-glucosamine 6-phosphate (R01201, EC 2.7.1.59). Catalysed by N-acetylglucosamine kinase: 110878631, 110908388, 110937093.
  alpha-D-Galactose 1-phosphate => UDP-alpha-D-galactose. UDP-glucose + alpha-D-Galactose 1-phosphate <=> D-Glucose 1-phosphate + UDP-alpha-D-galactose (R00955, EC 2.7.7.12). Catalysed by UDPglucose--hexose-1-phosphate uridylyltransferase: 110879208.
  UDP-glucuronate <=> UDP-D-galacturonate (R01385, EC 5.1.3.6). Catalysed by UDP-glucuronate 4-epimerase: 110900281, 110902246, 110908559, 110915639, 110917666, 110920258, 110920853, 110927277, 110928921, 110931105, 110940374, 118482729.
  UDP-glucose <=> UDP-alpha-D-galactose (R00291, EC 5.1.3.2). Catalysed by UDP-glucose 4-epimerase: 110864375, 110867970, 110886822, 110893782, 110899509, 110921030, 110930237.
  D-Glucose 1-phosphate => ADP-glucose. ATP + D-Glucose 1-phosphate <=> Diphosphate + ADP-glucose (R00948, EC 2.7.7.27). Catalysed by glucose-1-phosphate adenylyltransferase: 110889742, 110918170, 110918668, 110929336, 110929512, 110941458.
  GDP-mannose <=> GDP-L-galactose (R00889, EC 5.1.3.18). Catalysed by GDP-D-mannose 3', 5'-epimerase: 110900140, 110930994.
  GDP-mannose <=> GDP-L-gulose (R07672, EC 5.1.3.18). Catalysed by GDP-D-mannose 3', 5'-epimerase: 110900140, 110930994.
  alpha-D-Glucose 6-phosphate <=> D-Fructose 6-phosphate (R13199, EC 5.3.1.9). Catalysed by glucose-6-phosphate isomerase: 110878007, 110879516.
  UDP-glucose => UDP-6-sulfoquinovose. UDP-glucose + Sulfite <=> UDP-6-sulfoquinovose + H2O (R05775, EC 3.13.1.1). Catalysed by UDP-sulfoquinovose synthase: 110865087.
  UDP-glucuronate => UDP-apiose. UDP-glucuronate <=> UDP-apiose + CO2 (R01386). Catalysed by UDP-apiose/xylose synthase: 110873856, 110891027, 110898069, 110926916.
  UDP-L-arabinose <=> UDP-L-arabinofuranose (R09009, EC 5.4.99.30). Catalysed by reversibly glycosylated polypeptide / UDP-arabinopyranose mutase: 110879173, 110879930, 110890013, 110899035, 110903134, 110915474, 110924034, 110924043, 110941871, 118488863.
  D-Fructose => D-Fructose 6-phosphate. ATP + D-Fructose <=> ADP + D-Fructose 6-phosphate (R00760, EC 2.7.1.1, 2.7.1.4). Catalysed by hexokinase: 110865964, 110886544, 110886932, 110893760, 110895490, 110898440, 110908738, 110924102, 110925045, 110935573; fructokinase: 110869256, 110878574, 110879367, 110890802, 110908920, 110936326.
  D-Glucosamine => D-Glucosamine 6-phosphate. ATP + D-Glucosamine <=> ADP + D-Glucosamine 6-phosphate (R01961, EC 2.7.1.1). Catalysed by hexokinase: 110865964, 110886544, 110886932, 110893760, 110895490, 110898440, 110908738, 110924102, 110925045, 110935573.
  D-Galacturonate => 1-Phospho-alpha-D-galacturonate. ATP + D-Galacturonate <=> ADP + 1-Phospho-alpha-D-galacturonate (R01980, EC 2.7.1.44). Catalysed by galacturonokinase: 110929015.
  N-Acetyl-D-galactosamine => N-Acetyl-alpha-D-galactosamine 1-phosphate. N-Acetyl-D-galactosamine + ATP <=> N-Acetyl-alpha-D-galactosamine 1-phosphate + ADP (R08967, EC 2.7.1.157). Catalysed by N-acetylgalactosamine kinase: 110940986.

## Modules complete in this genome
  UDP-Glc biosynthesis, Glc => UDP-Glc (M00549)
  UDP-GlcNAc biosynthesis, eukaryotes, Fru-6P => UDP-GlcNAc (M00892)
  UDP-L-Ara biosynthesis, L-Ala => UDP-L-Ala (M00998)
  GDP-L-Fuc biosynthesis, GDP-Man => GDP-L-Fuc (M01016)
  UDP-Xyl/L-Ara biosynthesis, UDP-Glc => UDP-Xyl => UDP-L-Ala (M00997)
  UDP-GlcA/GalA biosynthesis, UDP-Glc => UDP-GlcA => UDP-GalA (M00999)
  UDP-L-Rha biosynthesis, UDP-Glc => UDP-L-Rha (M01021)
  UDP-GlcA biosynthesis, myo-inositol => GlcA => UDP-GlcA (M00994)
  UDP-GlcNAc biosynthesis, GlcNAc => UDP-GlcNAc (M01003)
  GDP-Man biosynthesis, Man => GDP-Man (M01015)
  GDP-L-Fuc biosynthesis, L-Fuc => GDP-L-Fuc (M01001)
  GDP-Man biosynthesis, Fru-6P => GDP-Man (M01000)
